GCF_009876385.1 (pascalaldo/bigg_models_data): Transport, ABC system
Organism: an organism or community that the file does not name
8 reactions and 3 genes.
The model file names no subsystems; reactions are grouped by the subsystem or pathway that their identifiers have in BiGG, VMH, KEGG or MetaCyc, so a group may be only a fragment of its pathway.

1. L Alaninylglutamate  LalaLglu  transport via ABC system  periplasm (ALAGLUabcpp)
   L-alanine-L-glutamate [periplasm] + ATP [cytosol] + H2O [cytosol] => L-alanine-L-glutamate [cytosol] + ADP [cytosol] + H+ [cytosol] + Phosphate [cytosol]
   Genes: CLOINNGCF_009876385_08805 or (CLOINNGCF_009876385_08800 and CLOINNGCF_009876385_08805)

2. Beta alanyl L alanine transport via ABC system  periplasm (BALAALAabcpp)
   ATP [cytosol] + Beta alanylL alanine [periplasm] + H2O [cytosol] => ADP [cytosol] + Beta alanylL alanine [cytosol] + H+ [cytosol] + Phosphate [cytosol]
   Genes: CLOINNGCF_009876385_08805 or (CLOINNGCF_009876385_08800 and CLOINNGCF_009876385_08805)

3. Beta alanyl beta alanine transport via ABC system  periplasm (BALABALAabcpp)
   ATP [cytosol] + Beta alanyl beta alanine [periplasm] + H2O [cytosol] => ADP [cytosol] + Beta alanyl beta alanine [cytosol] + H+ [cytosol] + Phosphate [cytosol]
   Genes: CLOINNGCF_009876385_08805 or (CLOINNGCF_009876385_08800 and CLOINNGCF_009876385_08805)

4. Beta alanyl L glycine transport via ABC system  periplasm (BALAGLYabcpp)
   ATP [cytosol] + Beta alanylL glycine [periplasm] + H2O [cytosol] => ADP [cytosol] + Beta alanylL glycine [cytosol] + H+ [cytosol] + Phosphate [cytosol]
   Genes: CLOINNGCF_009876385_08805 or (CLOINNGCF_009876385_08800 and CLOINNGCF_009876385_08805)

5. Beta alanyl L leucine transport via ABC system  periplasm (BALALEUabcpp)
   ATP [cytosol] + Beta alanylL leucine [periplasm] + H2O [cytosol] => ADP [cytosol] + Beta alanylL leucine [cytosol] + H+ [cytosol] + Phosphate [cytosol]
   Genes: CLOINNGCF_009876385_08805 or (CLOINNGCF_009876385_08800 and CLOINNGCF_009876385_08805)

6. Beta alanyl L alanine transport via ABC system  periplasm (BLAMDabcpp)
   ATP [cytosol] + Beta Alaninamide [periplasm] + H2O [cytosol] => ADP [cytosol] + Beta Alaninamide [cytosol] + H+ [cytosol] + Phosphate [cytosol]
   Genes: CLOINNGCF_009876385_08805 or (CLOINNGCF_009876385_08800 and CLOINNGCF_009876385_08805)

7. Carnosine transport via ABC system  periplasm (CARNabcpp)
   ATP [cytosol] + L-Carnosine [periplasm] + H2O [cytosol] => ADP [cytosol] + L-Carnosine [cytosol] + H+ [cytosol] + Phosphate [cytosol]
   Genes: CLOINNGCF_009876385_08805 or (CLOINNGCF_009876385_08800 and CLOINNGCF_009876385_08805)

8. Urea transport via ABC system (periplasm) (UREAabcpp)
   ATP [cytosol] + H2O [cytosol] + Urea [periplasm] => ADP [cytosol] + H+ [cytosol] + Phosphate [cytosol] + Urea [cytosol]
   Genes: CLOINNGCF_009876385_07840
   Rhea 32803, 32804; MetaNetX MNXR105155